A KEGG organism pathway
Organism: Bradyrhizobium sp. 62B (Prokaryotes > Bacteria > Alphaproteobacteria > Bradyrhizobium)
Genes are placed on KEGG's reference pathway by orthology. The organism may not use every step.
Only part of this genome's gene assignments is listed here.

## Reaction sequence 1
Step 1: GTP => Formamidopyrimidine nucleoside triphosphate. GTP + H2O <=> Formamidopyrimidine nucleoside triphosphate (R00428, EC 3.5.4.16). Catalysed by GTP cyclohydrolase IA: folE (ML401_10235), folE (ML401_20790).
Step 2: Formamidopyrimidine nucleoside triphosphate => 2,5-Diaminopyrimidine nucleoside triphosphate. Formamidopyrimidine nucleoside triphosphate + H2O <=> 2,5-Diaminopyrimidine nucleoside triphosphate + Formate (R05046, EC 3.5.4.16). Catalysed by GTP cyclohydrolase IA: folE.
Step 3: 2,5-Diaminopyrimidine nucleoside triphosphate <=> 2,5-Diamino-6-(5'-triphosphoryl-3',4'-trihydroxy-2'-oxopentyl)-amino-4-oxopyrimidine (R05048, EC 3.5.4.16). Catalysed by GTP cyclohydrolase IA: folE.
Step 4: 2,5-Diamino-6-(5'-triphosphoryl-3',4'-trihydroxy-2'-oxopentyl)-amino-4-oxopyrimidine => 7,8-Dihydroneopterin 3'-triphosphate. 7,8-Dihydroneopterin 3'-triphosphate + H2O <=> 2,5-Diamino-6-(5'-triphosphoryl-3',4'-trihydroxy-2'-oxopentyl)-amino-4-oxopyrimidine (R04639, EC 3.5.4.16). Catalysed by GTP cyclohydrolase IA: folE.
Step 5: 7,8-Dihydroneopterin 3'-triphosphate => 6-Carboxy-5,6,7,8-tetrahydropterin. 7,8-Dihydroneopterin 3'-triphosphate + H2O <=> 6-Carboxy-5,6,7,8-tetrahydropterin + Acetaldehyde + Triphosphate (R09959, EC 4.1.2.50). Catalysed by 6-pyruvoyltetrahydropterin/6-carboxytetrahydropterin synthase: queD (ML401_31985).
Step 6: 6-Carboxy-5,6,7,8-tetrahydropterin => 7-Carboxy-7-carbaguanine. 6-Carboxy-5,6,7,8-tetrahydropterin <=> 7-Carboxy-7-carbaguanine + Ammonia (R10002, EC 4.3.99.3). Catalysed by 7-carboxy-7-deazaguanine synthase: queE (ML401_07670).
Step 7: 7-Carboxy-7-carbaguanine => 7-Cyano-7-carbaguanine. 2 ATP + Ammonia + 7-Carboxy-7-carbaguanine <=> 2 AMP + 2 Diphosphate + 7-Cyano-7-carbaguanine (R09978, EC 6.3.4.20). Catalysed by 7-cyano-7-deazaguanine synthase: queC (ML401_16355).
Step 8: 7-Cyano-7-carbaguanine => 7-Aminomethyl-7-carbaguanine. 7-Aminomethyl-7-carbaguanine + 2 NADP+ <=> 7-Cyano-7-carbaguanine + 2 NADPH + 2 H+ (R07605, EC 1.7.1.13). Catalysed by 7-cyano-7-deazaguanine reductase: queF (ML401_15000).

## Further reactions
  7,8-Dihydroneopterin => 6-(Hydroxymethyl)-7,8-dihydropterin. 7,8-Dihydroneopterin <=> Glycolaldehyde + 6-(Hydroxymethyl)-7,8-dihydropterin (R03504, EC 4.1.2.25). Catalysed by 7,8-dihydroneopterin aldolase/epimerase/oxygenase: folB (ML401_10585).
  6-(Hydroxymethyl)-7,8-dihydropterin => 6-Hydroxymethyl-7,8-dihydropterin diphosphate. ATP + 6-(Hydroxymethyl)-7,8-dihydropterin <=> AMP + 6-Hydroxymethyl-7,8-dihydropterin diphosphate (R03503, EC 2.7.6.3). Catalysed by 2-amino-4-hydroxy-6-hydroxymethyldihydropteridine diphosphokinase: folK (ML401_10580).
  6-(Hydroxymethyl)-7,8-dihydropterin => Dihydropteroate. 6-(Hydroxymethyl)-7,8-dihydropterin + 4-Aminobenzoate <=> Dihydropteroate + H2O (R03066, EC 2.5.1.15). Catalysed by dihydropteroate synthase: folP (ML401_10590).
  6-Hydroxymethyl-7,8-dihydropterin diphosphate => Dihydropteroate. 6-Hydroxymethyl-7,8-dihydropterin diphosphate + 4-Aminobenzoate <=> Diphosphate + Dihydropteroate (R03067, EC 2.5.1.15). Catalysed by dihydropteroate synthase: folP.
  GTP => 2,5-Diamino-6-(5-phospho-D-ribosylamino)pyrimidin-4(3H)-one. GTP + 4 H2O <=> Formate + 2,5-Diamino-6-(5-phospho-D-ribosylamino)pyrimidin-4(3H)-one + 2 Orthophosphate (R00425, EC 3.5.4.25). Catalysed by 3,4-dihydroxy 2-butanone 4-phosphate synthase / GTP cyclohydrolase II: ribB (ML401_08450).
  7,8-Dihydroneopterin 3'-triphosphate => 6-Pyruvoyltetrahydropterin. 7,8-Dihydroneopterin 3'-triphosphate <=> 6-Pyruvoyltetrahydropterin + Triphosphate (R04286, EC 4.2.3.12). Catalysed by 6-pyruvoyltetrahydropterin/6-carboxytetrahydropterin synthase: queD.
  GTP => (8S)-3',8-Cyclo-7,8-dihydroguanosine 5'-triphosphate. GTP + S-Adenosyl-L-methionine + Reduced acceptor <=> (8S)-3',8-Cyclo-7,8-dihydroguanosine 5'-triphosphate + 5'-Deoxyadenosine + L-Methionine + Acceptor (R09394, EC 4.1.99.22). Catalysed by GTP 3',8-cyclase: moaA (ML401_12110).
  (8S)-3',8-Cyclo-7,8-dihydroguanosine 5'-triphosphate => Precursor Z. (8S)-3',8-Cyclo-7,8-dihydroguanosine 5'-triphosphate + H2O <=> Precursor Z + Diphosphate (R11372, EC 4.6.1.17). Catalysed by cyclic pyranopterin monophosphate synthase: moaC (ML401_14935).
  Molybdopterin => Adenylated molybdopterin. ATP + Molybdopterin <=> Diphosphate + Adenylated molybdopterin (R09726, EC 2.7.7.75). Catalysed by molybdopterin adenylyltransferase: moaB (ML401_07825).
  7,8-Dihydroneopterin => 7,8-Dihydroxanthopterin. 7,8-Dihydroneopterin + Oxygen <=> 7,8-Dihydroxanthopterin + Formate + Glycolaldehyde (R11037, EC 1.13.11.81). Catalysed by 7,8-dihydroneopterin aldolase/epimerase/oxygenase: folB.
  7,8-Dihydroneopterin <=> 7,8-Dihydromonapterin (R11073, EC 5.1.99.8). Catalysed by 7,8-dihydroneopterin aldolase/epimerase/oxygenase: folB.
  4a-Hydroxytetrahydrobiopterin => Dihydrobiopterin. 4a-Hydroxytetrahydrobiopterin <=> Dihydrobiopterin + H2O (R04734, EC 4.2.1.96). Catalysed by 4a-hydroxytetrahydrobiopterin dehydratase: ML401_00535.
  Molybdoenzyme molybdenum cofactor => Guanylyl molybdenum cofactor. Molybdoenzyme molybdenum cofactor + GTP <=> Guanylyl molybdenum cofactor + Diphosphate (R11581, EC 2.7.7.77). Catalysed by molybdenum cofactor guanylyltransferase: mobA (ML401_06455).
  Chorismate => 4-Amino-4-deoxychorismate. Chorismate + L-Glutamine <=> 4-Amino-4-deoxychorismate + L-Glutamate (R01716, EC 2.6.1.85). Catalysed by para-aminobenzoate synthetase component I: pabB (ML401_37975).

Name of this pathway: Folate biosynthesis - Bradyrhizobium sp. 62B
KEGG pathway bray00790
Class: Metabolism > Metabolism of cofactors and vitamins

## Modules complete in this genome
  PreQ1 biosynthesis, GTP => 7-Aminomethyl-7-deazaguanine (M00988)
